Carbon fixation in photosynthetic organisms in Streptococcus thermophilus (strain CNRZ 1066)
Subsystem of Path2Models BMID000000140501, a genome-scale metabolic model of Streptococcus thermophilus (strain CNRZ 1066). It holds 17 reactions and 22 genes.
The model assigns no subsystems; reactions are grouped by the KEGG pathway of their KEGG reaction, so a group may be only a fragment of its pathway. Arrows are two-way because the pipeline did not curate directions.

1. D-fructose-1,6-bisphosphate D-glyceraldehyde-3-phosphate-lyase (glycerone-phosphate-forming) (MNXR2184_i), EC 4.1.2.13
   D-fructofuranose 1,6-bisphosphate(4-) ⇌ D-glyceraldehyde 3-phosphate + glycerone phosphate  (intracellular)
   Genes: str1899 or MetaCyc_GHWB_1873_MONOMER

2. D-glyceraldehyde-3-phosphate:NAD+ oxidoreductase (phosphorylating) (MNXR2549_i), EC 1.2.1.12, 1.2.1.13, 1.2.1.59
   H(+) + NADH(2-) + 3-phosphonato-D-glyceroyl phosphate(4-) ⇌ D-glyceraldehyde 3-phosphate + NAD(+) + phosphate  (intracellular)
   Genes: str1788 or MetaCyc_GHWB_1760_MONOMER

3. D-glyceraldehyde-3-phosphate aldose-ketose-isomerase (MNXR5115_i), EC 5.3.1.1
   glycerone phosphate ⇌ D-glyceraldehyde 3-phosphate  (intracellular)
   Genes: str0488 or MetaCyc_GHWB_534_MONOMER

4. Sedoheptulose-7-phosphate:D-glyceraldehyde-3-phosphate glycolaldehyde transferase (MNXR56324_i), EC 2.2.1.1
   sedoheptulose 7-phosphate(2-) + D-glyceraldehyde 3-phosphate ⇌ D-xylulose 5-phosphate(2-) + D-ribose 5-phosphate  (intracellular)
   Genes: str0312 or MetaCyc_GHWB_352_MONOMER

5. D-ribose-5-phosphate aldose-ketose-isomerase (MNXR55894_i), EC 5.3.1.20, 5.3.1.6
   D-ribulose 5-phosphate(2-) ⇌ D-ribose 5-phosphate  (intracellular)
   Genes: str1121 or MetaCyc_GHWB_1122_MONOMER

6. D-Ribulose-5-phosphate 3-epimerase (MNXR4653_i), EC 5.1.3.1
   D-xylulose 5-phosphate(2-) ⇌ D-ribulose 5-phosphate(2-)  (intracellular)
   Genes: str1797 or MetaCyc_GHWB_1768_MONOMER

7. D-Fructose 6-phosphate:D-glyceraldehyde-3-phosphate glycolaldehyde transferase (MNXR35646_i), EC 2.2.1.1
   D-xylulose 5-phosphate(2-) + D-erythrose 4-phosphate(2-) ⇌ D-glyceraldehyde 3-phosphate + beta-D-fructofuranose 6-phosphate(2-)  (intracellular)
   Genes: str0312 or MetaCyc_GHWB_352_MONOMER

8. D-glyceraldehyde-3-phosphate:NADP+ oxidoreductase (phosphorylating) (MNXR2550_i), EC 1.2.1.13, 1.2.1.59
   H(+) + 3-phosphonato-D-glyceroyl phosphate(4-) + NADPH ⇌ NADP(+) + D-glyceraldehyde 3-phosphate + phosphate  (intracellular)
   Genes: str1788 or MetaCyc_GHWB_1760_MONOMER or MetaCyc_GHWB_1258_MONOMER

9. D-Xylulose 5-phosphate D-glyceraldehyde-3-phosphate-lyase (adding phosphate; acetyl-phosphate-forming) (MNXR5894_i), EC 4.1.2.22, 4.1.2.9
   H2O + acetyl phosphate(2-) + D-glyceraldehyde 3-phosphate ⇌ D-xylulose 5-phosphate(2-) + phosphate  (intracellular)

10. D-Fructose-1,6-bisphosphate 1-phosphohydrolase (MNXR39683_i), EC 3.1.3.11
   H2O + D-fructofuranose 1,6-bisphosphate(4-) ⇌ beta-D-fructofuranose 6-phosphate(2-) + phosphate  (intracellular)
   Genes: str1197

11. (S)-malate:NAD+ oxidoreductase (MNXR3464_i), EC 1.1.1.299, 1.1.1.37, 1.1.1.38
   H(+) + NADH(2-) + oxaloacetate ⇌ NAD(+) + (S)-malate  (intracellular)
   Genes: MetaCyc_GHWB_1275_MONOMER

12. Sedoheptulose 1,7-bisphosphate D-glyceraldehyde-3-phosphate-lyase (MNXR2186_i), EC 4.1.2.-, 4.1.2.13
   D-erythrose 4-phosphate(2-) + glycerone phosphate ⇌ sedoheptulose 1,7-bisphosphate(4-)  (intracellular)
   Genes: str1899

13. ATP:3-phospho-D-glycerate 1-phosphotransferase (MNXR4189_i), EC 2.7.2.3
   3-phosphonato-D-glyceroyl phosphate(4-) + ADP ⇌ 3-phospho-D-glycerate + ATP  (intracellular)
   Genes: str1782 or MetaCyc_GHWB_1754_MONOMER

14. L-Alanine:2-oxoglutarate aminotransferase (MNXR32635_i), EC 2.6.1.2
   pyruvate + L-glutamate ⇌ 2-oxoglutarate + L-alanine zwitterion  (intracellular)
   Genes: str1636 or str0556 or MetaCyc_GHWB_1621_MONOMER

15. L-Aspartate:2-oxoglutarate aminotransferase (MNXR32641_i), EC 2.6.1.1
   oxaloacetate + L-glutamate ⇌ 2-oxoglutarate + L-aspartate(1-)  (intracellular)
   Genes: str1636 or MetaCyc_GHWB_859_MONOMER

16. phosphate:oxaloacetate carboxy-lyase (adding phosphate;phosphoenolpyruvate-forming) (MNXR4381_i), EC 4.1.1.31
   H(+) + oxaloacetate + phosphate ⇌ CO(2) + H2O + phosphoenolpyruvate  (intracellular)
   Genes: str0718

17. ATP:oxaloacetate carboxy-lyase (transphosphorylating;phosphoenolpyruvate-forming) (MNXR4383_i), EC 4.1.1.49
   CO(2) + ADP + phosphoenolpyruvate ⇌ ATP + oxaloacetate  (intracellular)
   Genes: str0718

Genes: str1899, MetaCyc_GHWB_1873_MONOMER, str1788, MetaCyc_GHWB_1760_MONOMER, str0488, MetaCyc_GHWB_534_MONOMER, str1782, MetaCyc_GHWB_1754_MONOMER, str0312, MetaCyc_GHWB_352_MONOMER, str1121, MetaCyc_GHWB_1122_MONOMER, str1797, MetaCyc_GHWB_1768_MONOMER, str1636, str0556, MetaCyc_GHWB_1621_MONOMER, str0718, MetaCyc_GHWB_1258_MONOMER, str1197, MetaCyc_GHWB_859_MONOMER, MetaCyc_GHWB_1275_MONOMER